A KEGG organism pathway
Organism: Pseudoalteromonas sp. MM1 (Prokaryotes > Bacteria > other Gammaproteobacteria > Pseudoalteromonas) (part 8 of 8)
Derived from the reference map by orthology, which does not show that the pathway is active here.

## Further reactions
  Glutathione <=> R-S-Glutathione. RX + Glutathione <=> Halide + R-S-Glutathione (R03522, EC 2.5.1.18). Catalysed by glutathione S-transferase: PspMM1_10490, gst-2 (PspMM1_18560), PspMM1_19230, PspMM1_32670.
  R-S-Glutathione <=> R-S-Cysteinylglycine. R-S-Glutathione + H2O <=> R-S-Cysteinylglycine + L-Glutamate (R03916, EC 2.3.2.2). Catalysed by gamma-glutamyltranspeptidase / glutathione hydrolase: ggt_1, ggt_2.
  R-S-Cysteinylglycine <=> S-Substituted L-cysteine. R-S-Cysteinylglycine + H2O <=> S-Substituted L-cysteine + Glycine (R04951, EC 3.4.11.1, 3.4.11.2, 3.4.11.23). Catalysed by leucyl aminopeptidase: pepA2, PspMM1_07400, PspMM1_35120; aminopeptidase N: PspMM1_17290; PepB aminopeptidase: PspMM1_25370.
  Glutathione disulfide <=> Glutathione. 2 Glutathione + NADP+ <=> Glutathione disulfide + NADPH + H+ (R00115, EC 1.8.1.7). Catalysed by glutathione reductase (NADPH): gor (PspMM1_03730).
  Glutathione disulfide <=> Glutathione. Hydrogen peroxide + 2 Glutathione <=> Glutathione disulfide + 2 H2O (R00274, EC 1.11.1.9). Catalysed by glutathione peroxidase: bsaA (PspMM1_00600), gpo (PspMM1_19440), PspMM1_26740.
  Glutathione disulfide <=> Glutathione. 2 Glutathione + ROOH <=> Glutathione disulfide + H2O + ROH (R12578, EC 1.11.1.27). Catalysed by glutathione-dependent peroxiredoxin: PspMM1_23830; glutaredoxin/glutathione-dependent peroxiredoxin: PspMM1_27920.
  4-Hydroxy-2-oxoglutarate <=> Glyoxylate. 4-Hydroxy-2-oxoglutarate <=> Pyruvate + Glyoxylate (R00470, EC 4.1.3.42). Catalysed by 2-dehydro-3-deoxyphosphogluconate aldolase / (4S)-4-hydroxy-2-oxoglutarate aldolase: kgdA, PspMM1_14470, kdgA, eda.
  L-Asparagine <=> L-Aspartate. ATP + L-Aspartate + Ammonia <=> AMP + Diphosphate + L-Asparagine (R00483, EC 6.3.1.1). Catalysed by aspartate--ammonia ligase: asnA (PspMM1_29870).
  L-Asparagine <=> L-Aspartate. L-Asparagine + H2O <=> L-Aspartate + Ammonia (R00485, EC 3.5.1.1). Catalysed by L-asparaginase: ansA (PspMM1_14940); L-asparaginase / beta-aspartyl-peptidase: iaaA (PspMM1_20610).
  L-Asparagine <=> L-Aspartate. ATP + L-Aspartate + L-Glutamine + H2O <=> AMP + Diphosphate + L-Asparagine + L-Glutamate (R00578, EC 6.3.5.4). Catalysed by asparagine synthase (glutamine-hydrolysing): asnB (PspMM1_15340).
  ITP <=> IDP. ITP + H2O <=> IDP + Orthophosphate (R00719, EC 3.6.1.73). Catalysed by inosine/xanthosine triphosphatase: PspMM1_26830.
  ITP <=> IMP. ITP + H2O <=> IMP + Diphosphate (R00720, EC 3.6.1.66). Catalysed by XTP/dITP diphosphohydrolase: rdgB; nucleoside triphosphate diphosphatase: PspMM1_24020.
  ITP <=> IDP. ATP + IDP <=> ADP + ITP (R00722, EC 2.7.4.6). Catalysed by nucleoside-diphosphate kinase: ndk.
  Ethanol <=> Acetaldehyde. Ethanol + NADP+ <=> Acetaldehyde + NADPH + H+ (R00746, EC 1.1.1.2). Catalysed by alcohol dehydrogenase (NADP+): PspMM1_09140.
  Ethanol <=> Acetaldehyde. Ethanol + NAD+ <=> Acetaldehyde + NADH + H+ (R00754, EC 1.1.1.1). Catalysed by S-(hydroxymethyl)glutathione dehydrogenase / alcohol dehydrogenase: frmA.
  Mannitol <=> D-Fructose. Mannitol + NAD+ <=> D-Fructose + NADH + H+ (R00868, EC 1.1.1.67). Catalysed by mannitol 2-dehydrogenase: uxuB (PspMM1_34260).
  ADP-ribose <=> D-Ribose 5-phosphate. ADP-ribose + H2O <=> AMP + D-Ribose 5-phosphate (R01054, EC 3.6.1.13, 3.6.1.-). Catalysed by ADP-ribose diphosphatase: PspMM1_05680; ADP compounds hydrolase: nudE (PspMM1_01350).
  2-Oxosuccinamate <=> Oxaloacetate. 2-Oxosuccinamate + H2O <=> Oxaloacetate + Ammonia (R00348, EC 3.5.1.3). Catalysed by omega-amidase: PspMM1_31150.
  D-Xylose <=> D-Xylonolactone. D-Xylose + NAD+ <=> D-Xylonolactone + NADH + H+ (R01429, EC 1.1.1.175). Catalysed by D-xylose 1-dehydrogenase: PspMM1_02150.
  Cob(I)alamin <=> Cobamide coenzyme. ATP + Cob(I)alamin <=> Triphosphate + Cobamide coenzyme (R01492, EC 2.5.1.17). Catalysed by cob(I)alamin adenosyltransferase: PspMM1_05950.
  Deoxycytidine <=> dCMP. dCMP + H2O <=> Deoxycytidine + Orthophosphate (R01664, EC 3.1.3.5, 3.1.3.-). Catalysed by 5'/3'-nucleotidase: surE; pyrimidine 5'-nucleotidase: yjjG; 5'-nucleotidase / UDP-sugar diphosphatase: PspMM1_23010, ushA.
  Pyridoxal <=> Pyridoxamine. Pyridoxamine + H2O + Oxygen <=> Pyridoxal + Ammonia + Hydrogen peroxide (R01710, EC 1.4.3.5). Catalysed by pyridoxamine 5'-phosphate oxidase: pdxH.
  Pyridoxal <=> Pyridoxine. Pyridoxine + Oxygen <=> Pyridoxal + Hydrogen peroxide (R01711, EC 1.4.3.5). Catalysed by pyridoxamine 5'-phosphate oxidase: pdxH.
  (R)-S-Lactoylglutathione <=> (R)-Lactate. (R)-S-Lactoylglutathione + H2O <=> Glutathione + (R)-Lactate (R01736, EC 3.1.2.6). Catalysed by hydroxyacylglutathione hydrolase: gloB (PspMM1_11780), PspMM1_14870.
  O-Acetyl-L-homoserine <=> L-Homoserine. Acetyl-CoA + L-Homoserine <=> CoA + O-Acetyl-L-homoserine (R01776, EC 2.3.1.31). Catalysed by homoserine O-succinyltransferase/O-acetyltransferase: metA.
  O-Acetyl-L-homoserine <=> L-Homocysteine. O-Acetyl-L-homoserine + Thiosulfate + Thioredoxin + H+ <=> L-Homocysteine + Sulfite + Thioredoxin disulfide + Acetate (R02026). Catalysed by cystathionine gamma-synthase: metB.
  (S)-Lactaldehyde <=> (S)-Lactate. (S)-Lactaldehyde + NAD+ + H2O <=> (S)-Lactate + NADH + H+ (R01446, EC 1.2.1.22). Catalysed by lactaldehyde dehydrogenase / glycolaldehyde dehydrogenase: PspMM1_18450.
  Arachidonate <=> Phosphatidylcholine. Phosphatidylcholine + H2O <=> 1-Acyl-sn-glycero-3-phosphocholine + Arachidonate (R01317, EC 3.1.1.4). Catalysed by phospholipase A1/A2: PspMM1_01940.
  Nicotinamide-beta-riboside <=> Nicotinamide. Nicotinamide-beta-riboside + Orthophosphate <=> Nicotinamide + alpha-D-Ribose 1-phosphate (R02294, EC 2.4.2.1). Catalysed by purine-nucleoside phosphorylase: deoD-2.
  Nicotinamide-beta-riboside <=> Nicotinamide D-ribonucleotide. Nicotinamide D-ribonucleotide + H2O <=> Nicotinamide-beta-riboside + Orthophosphate (R02323, EC 3.1.3.5). Catalysed by 5'/3'-nucleotidase: surE; 5'-nucleotidase / UDP-sugar diphosphatase: PspMM1_23010, ushA.
  Nicotinamide D-ribonucleotide <=> NAD+. NAD+ + H2O <=> AMP + Nicotinamide D-ribonucleotide (R00103, EC 3.6.1.22, 3.6.1.9). Catalysed by NAD+ diphosphatase: PspMM1_12090; nucleoside triphosphate diphosphatase: PspMM1_24020.
  Nicotinamide D-ribonucleotide <=> NAD+. ATP + Nicotinamide D-ribonucleotide <=> Diphosphate + NAD+ (R00137, EC 2.7.7.18). Catalysed by nicotinate-nucleotide adenylyltransferase: nadD.
  Nicotinamide D-ribonucleotide <=> Nicotinamide. Nicotinamide D-ribonucleotide + Diphosphate <=> Nicotinamide + 5-Phospho-alpha-D-ribose 1-diphosphate (R01271, EC 2.4.2.12). Catalysed by nicotinamide phosphoribosyltransferase: nadV (PspMM1_26280).
  Nicotinamide D-ribonucleotide <=> Nicotinate D-ribonucleotide. Nicotinamide D-ribonucleotide + H2O <=> Nicotinate D-ribonucleotide + Ammonia (R02322, EC 3.5.1.42). Catalysed by nicotinamide-nucleotide amidase: PspMM1_24530.
  Deoxycytidine <=> Deoxyuridine. Deoxycytidine + H2O <=> Deoxyuridine + Ammonia (R02485, EC 3.5.4.5). Catalysed by cytidine deaminase: cdd.
  Deoxyuridine <=> dUMP. ATP + Deoxyuridine <=> ADP + dUMP (R02099, EC 2.7.1.21). Catalysed by thymidine kinase: tdk.
  Deoxyuridine <=> dUMP. dUMP + H2O <=> Deoxyuridine + Orthophosphate (R02102, EC 3.1.3.5, 3.1.3.-). Catalysed by 5'/3'-nucleotidase: surE; pyrimidine 5'-nucleotidase: yjjG; 5'-nucleotidase / UDP-sugar diphosphatase: PspMM1_23010, ushA.
  Deoxyuridine <=> Uracil. Deoxyuridine + Orthophosphate <=> Uracil + 2-Deoxy-D-ribose 1-phosphate (R02484, EC 2.4.2.3, 2.4.2.1). Catalysed by uridine phosphorylase: udp; purine-nucleoside phosphorylase: deoD-2.
  (R)-Lactaldehyde <=> Methylglyoxal. (R)-Lactaldehyde + NAD+ <=> Methylglyoxal + NADH + H+ (R02527, EC 1.1.1.79). Catalysed by glyoxylate/hydroxypyruvate reductase: PspMM1_22840.
  (R)-S-Lactoylglutathione <=> Methylglyoxal. (R)-S-Lactoylglutathione <=> Glutathione + Methylglyoxal (R02530, EC 4.4.1.5). Catalysed by lactoylglutathione lyase: gloA_1 (PspMM1_16540), gloA_2 (PspMM1_21210).
  beta-D-Fructose 6-phosphate <=> alpha-D-Glucose 6-phosphate. alpha-D-Glucose 6-phosphate <=> beta-D-Fructose 6-phosphate (R02740, EC 5.3.1.9). Catalysed by glucose-6-phosphate isomerase: pgi.
  2-Deoxy-D-ribose 1-phosphate <=> 2-Deoxy-D-ribose 5-phosphate (R02749, EC 5.4.2.7). Catalysed by phosphopentomutase: deoB.
  2-Deoxy-D-ribose 5-phosphate <=> D-Glyceraldehyde 3-phosphate. 2-Deoxy-D-ribose 5-phosphate <=> D-Glyceraldehyde 3-phosphate + Acetaldehyde (R01066, EC 4.1.2.4). Catalysed by deoxyribose-phosphate aldolase: deoC (PspMM1_02460).
  3-Oxoacyl-[acyl-carrier protein] <=> (3R)-3-Hydroxyacyl-[acyl-carrier protein]. (3R)-3-Hydroxyacyl-[acyl-carrier protein] + NADP+ <=> 3-Oxoacyl-[acyl-carrier protein] + NADPH + H+ (R02767, EC 1.1.1.100). Catalysed by 3-oxoacyl-[acyl-carrier protein] reductase: fabG_1, ivdG, fabG_2.
  (3R)-3-Hydroxyacyl-[acyl-carrier protein] <=> trans-2,3-Dehydroacyl-[acyl-carrier protein]. (3R)-3-Hydroxyacyl-[acyl-carrier protein] <=> trans-2,3-Dehydroacyl-[acyl-carrier protein] + H2O (R10208, EC 4.2.1.59). Catalysed by 3-hydroxyacyl-[acyl-carrier protein] dehydratase / trans-2-decenoyl-[acyl-carrier protein] isomerase: fabA; 3-hydroxyacyl-[acyl-carrier-protein] dehydratase: fabZ.
  UDP-N-acetylmuramoyl-L-alanine <=> UDP-N-acetylmuramoyl-L-alanyl-D-glutamate. ATP + UDP-N-acetylmuramoyl-L-alanine + D-Glutamate <=> ADP + Orthophosphate + UDP-N-acetylmuramoyl-L-alanyl-D-glutamate (R02783, EC 6.3.2.9). Catalysed by UDP-N-acetylmuramoylalanine--D-glutamate ligase: murD (PspMM1_26930).
  UDP-N-acetylmuramoyl-L-alanyl-gamma-D-glutamyl-L-lysine <=> UDPMurNAc(oyl-L-Ala-D-gamma-Glu-L-Lys-D-Ala-D-Ala). ATP + UDP-N-acetylmuramoyl-L-alanyl-gamma-D-glutamyl-L-lysine + D-Alanyl-D-alanine <=> ADP + Orthophosphate + UDPMurNAc(oyl-L-Ala-D-gamma-Glu-L-Lys-D-Ala-D-Ala) (R04573, EC 6.3.2.10). Catalysed by UDP-N-acetylmuramoyl-tripeptide--D-alanyl-D-alanine ligase: murF.
  UDPMurNAc(oyl-L-Ala-D-gamma-Glu-L-Lys-D-Ala-D-Ala) <=> MurAc(oyl-L-Ala-D-gamma-Glu-L-Lys-D-Ala-D-Ala)-diphospho-undecaprenol. UDPMurNAc(oyl-L-Ala-D-gamma-Glu-L-Lys-D-Ala-D-Ala) + di-trans,poly-cis-Undecaprenyl phosphate <=> UMP + MurAc(oyl-L-Ala-D-gamma-Glu-L-Lys-D-Ala-D-Ala)-diphospho-undecaprenol (R05629, EC 2.7.8.13). Catalysed by phospho-N-acetylmuramoyl-pentapeptide-transferase: mraY.
  MurAc(oyl-L-Ala-D-gamma-Glu-L-Lys-D-Ala-D-Ala)-diphospho-undecaprenol <=> Undecaprenyl-diphospho-N-acetylmuramoyl-(N-acetylglucosamine)-L-alanyl-gamma-D-glutamyl-L-lysyl-D-alanyl-D-alanine. MurAc(oyl-L-Ala-D-gamma-Glu-L-Lys-D-Ala-D-Ala)-diphospho-undecaprenol + UDP-N-acetyl-alpha-D-glucosamine <=> Undecaprenyl-diphospho-N-acetylmuramoyl-(N-acetylglucosamine)-L-alanyl-gamma-D-glutamyl-L-lysyl-D-alanyl-D-alanine + UDP (R05662, EC 2.4.1.227). Catalysed by UDP-N-acetylglucosamine--N-acetylmuramyl-(pentapeptide) pyrophosphoryl-undecaprenol N-acetylglucosamine transferase: murG.
  XTP <=> Xanthosine 5'-phosphate. XTP + H2O <=> Xanthosine 5'-phosphate + Diphosphate (R02720, EC 3.6.1.66). Catalysed by XTP/dITP diphosphohydrolase: rdgB.
  Pantetheine <=> Pantetheine 4'-phosphate. ATP + Pantetheine <=> ADP + Pantetheine 4'-phosphate (R02971, EC 2.7.1.33). Catalysed by type III pantothenate kinase: PspMM1_31050.
  Leukotriene B4 <=> Leukotriene A4. Leukotriene A4 + H2O <=> Leukotriene B4 (R03057, EC 3.3.2.6). Catalysed by leukotriene-A4 hydrolase: PspMM1_31080.
  UDP-N-acetylmuramoyl-L-alanine <=> UDP-N-acetylmuramate. ATP + UDP-N-acetylmuramate + L-Alanine <=> ADP + Orthophosphate + UDP-N-acetylmuramoyl-L-alanine (R03193, EC 6.3.2.8). Catalysed by UDP-N-acetylmuramate--alanine ligase: murC (PspMM1_26900).
  O-Acetyl-L-homoserine <=> L-Cystathionine. O-Acetyl-L-homoserine + L-Cysteine <=> L-Cystathionine + Acetate (R03217, EC 2.5.1.48). Catalysed by cystathionine gamma-synthase: metB.
  2',3'-Cyclic AMP <=> 3'-AMP. 2',3'-Cyclic AMP + H2O <=> 3'-AMP (R03537, EC 3.1.4.16). Catalysed by 2',3'-cyclic-nucleotide 2'-phosphodiesterase / 3'-nucleotidase: cpdB (PspMM1_06970).
  3'-AMP <=> Adenosine. 3'-AMP + H2O <=> Adenosine + Orthophosphate (R01562, EC 3.1.3.6). Catalysed by 2',3'-cyclic-nucleotide 2'-phosphodiesterase / 3'-nucleotidase: cpdB; 5'/3'-nucleotidase: surE.
  2',3'-Cyclic UMP <=> 3'-UMP. 2',3'-Cyclic UMP + H2O <=> 3'-UMP (R03538, EC 3.1.4.16). Catalysed by 2',3'-cyclic-nucleotide 2'-phosphodiesterase / 3'-nucleotidase: cpdB.
  3'-UMP <=> Uridine. 3'-UMP + H2O <=> Uridine + Orthophosphate (R01877, EC 3.1.3.6). Catalysed by 2',3'-cyclic-nucleotide 2'-phosphodiesterase / 3'-nucleotidase: cpdB; 5'/3'-nucleotidase: surE.
  Carbamate <=> Carbamoyl phosphate. ATP + Carbamate <=> ADP + Carbamoyl phosphate (R01395, EC 6.3.5.5). Catalysed by carbamoyl-phosphate synthase large subunit: carB; carbamoyl-phosphate synthase small subunit: carA.
  L-Selenocysteine <=> L-Alanine + Hydrogen selenide. L-Selenocysteine + Reduced acceptor <=> Hydrogen selenide + L-Alanine + Acceptor (R03599, EC 4.4.1.16). Catalysed by cysteine desulfurase / selenocysteine lyase: sufS (PspMM1_17070).
  Linoleate <=> Phosphatidylcholine. Phosphatidylcholine + H2O <=> 1-Acyl-sn-glycero-3-phosphocholine + Linoleate (R07064, EC 3.1.1.4). Catalysed by phospholipase A1/A2: PspMM1_01940.
  Glutaminyl-tRNA <=> L-Glutamine. ATP + L-Glutamine + tRNA(Gln) <=> AMP + Diphosphate + Glutaminyl-tRNA (R03652, EC 6.1.1.18). Catalysed by glutaminyl-tRNA synthetase: glnS (PspMM1_16960).
  Phylloquinone <=> Phylloquinol. Phylloquinone + NADH + H+ <=> Phylloquinol + NAD+ (R03816, EC 1.6.5.2). Catalysed by NAD(P)H dehydrogenase (quinone): PspMM1_20720.
  2',3'-Cyclic CMP <=> 3'-CMP. 2',3'-Cyclic CMP + H2O <=> 3'-CMP (R03929, EC 3.1.4.16). Catalysed by 2',3'-cyclic-nucleotide 2'-phosphodiesterase / 3'-nucleotidase: cpdB.
  3'-CMP <=> Cytidine. 3'-CMP + H2O <=> Cytidine + Orthophosphate (R02370, EC 3.1.3.6). Catalysed by 2',3'-cyclic-nucleotide 2'-phosphodiesterase / 3'-nucleotidase: cpdB; 5'/3'-nucleotidase: surE.
  3-Hydroxyisovaleryl-CoA <=> 3-Methylcrotonyl-CoA. 3-Hydroxyisovaleryl-CoA <=> 3-Methylcrotonyl-CoA + H2O (R04137, EC 4.2.1.17). Catalysed by 3-hydroxyacyl-CoA dehydrogenase / enoyl-CoA hydratase / 3-hydroxybutyryl-CoA epimerase: fadJ; 3-hydroxyacyl-CoA dehydrogenase / enoyl-CoA hydratase / 3-hydroxybutyryl-CoA epimerase / enoyl-CoA isomerase: fadB.
  alpha-D-Galactosyl-(1->4)-beta-D-galactosyl-(1->4)-beta-D-glucosyl-(1<->1)-ceramide <=> Lactosylceramide. alpha-D-Galactosyl-(1->4)-beta-D-galactosyl-(1->4)-beta-D-glucosyl-(1<->1)-ceramide + H2O <=> D-Galactose + Lactosylceramide (R03618, EC 3.2.1.22). Catalysed by alpha-galactosidase: PspMM1_02130.
  (2S,3S)-3-Hydroxy-2-methylbutanoyl-CoA <=> 2-Methylacetoacetyl-CoA. (2S,3S)-3-Hydroxy-2-methylbutanoyl-CoA + NAD+ <=> 2-Methylacetoacetyl-CoA + NADH + H+ (R04203, EC 1.1.1.35). Catalysed by 3-hydroxyacyl-CoA dehydrogenase / enoyl-CoA hydratase / 3-hydroxybutyryl-CoA epimerase: fadJ; 3-hydroxyacyl-CoA dehydrogenase / enoyl-CoA hydratase / 3-hydroxybutyryl-CoA epimerase / enoyl-CoA isomerase: fadB.
  (2S,3S)-3-Hydroxy-2-methylbutanoyl-CoA <=> 2-Methylbut-2-enoyl-CoA. (2S,3S)-3-Hydroxy-2-methylbutanoyl-CoA <=> 2-Methylbut-2-enoyl-CoA + H2O (R04204, EC 4.2.1.17). Catalysed by 3-hydroxyacyl-CoA dehydrogenase / enoyl-CoA hydratase / 3-hydroxybutyryl-CoA epimerase: fadJ; 3-hydroxyacyl-CoA dehydrogenase / enoyl-CoA hydratase / 3-hydroxybutyryl-CoA epimerase / enoyl-CoA isomerase: fadB.
  2-Methylbut-2-enoyl-CoA <=> (S)-2-Methylbutanoyl-CoA. (S)-2-Methylbutanoyl-CoA + Acceptor <=> 2-Methylbut-2-enoyl-CoA + Reduced acceptor (R03172, EC 1.3.8.7). Catalysed by acyl-CoA dehydrogenase: PspMM1_38950.
  Phenylpropanoate <=> cis-3-(Carboxy-ethyl)-3,5-cyclo-hexadiene-1,2-diol. Phenylpropanoate + Oxygen + NADH + H+ <=> cis-3-(Carboxy-ethyl)-3,5-cyclo-hexadiene-1,2-diol + NAD+ (R06782, EC 1.14.12.19). Catalysed by 3-phenylpropionate/trans-cinnamate dioxygenase ferredoxin reductase component: PspMM1_18420.
  L-Selenocysteine <=> L-Selenocystathionine. O-Phosphorylhomoserine + L-Selenocysteine <=> L-Selenocystathionine + Orthophosphate (R04944, EC 2.5.1.48). Catalysed by cystathionine gamma-synthase: metB.
  L-Selenocystathionine <=> Selenohomocysteine. L-Selenocystathionine + H2O <=> Selenohomocysteine + Ammonia + Pyruvate (R04941, EC 4.4.1.13). Catalysed by cysteine-S-conjugate beta-lyase: PspMM1_12100.
  Selenohomocysteine <=> L-Selenomethionine. Selenohomocysteine + 5-Methyltetrahydropteroyltri-L-glutamate <=> L-Selenomethionine + Tetrahydropteroyltri-L-glutamate (R09365, EC 2.1.1.13, 2.1.1.14). Catalysed by 5-methyltetrahydrofolate--homocysteine methyltransferase: PspMM1_08950, PspMM1_08960; 5-methyltetrahydropteroyltriglutamate--homocysteine methyltransferase: metE.
  L-Selenomethionine <=> Methaneselenol. L-Selenomethionine + H2O <=> Methaneselenol + Ammonia + 2-Oxobutanoate (R04770, EC 4.4.1.11). Catalysed by methionine-gamma-lyase: mdeA.
  L-Selenomethionine <=> Selenomethionyl-tRNA(Met). ATP + L-Selenomethionine + tRNA(Met) <=> AMP + Diphosphate + Selenomethionyl-tRNA(Met) (R04773, EC 6.1.1.10). Catalysed by methionyl-tRNA synthetase: metG (PspMM1_14000).
  L-Selenocysteine <=> L-Selenocystathionine. O-Succinyl-L-homoserine + L-Selenocysteine <=> L-Selenocystathionine + Succinate (R04946, EC 2.5.1.48). Catalysed by cystathionine gamma-synthase: metB.
  2',3'-Cyclic GMP <=> Guanosine 3'-phosphate. 2',3'-Cyclic GMP + H2O <=> Guanosine 3'-phosphate (R05135, EC 3.1.4.16). Catalysed by 2',3'-cyclic-nucleotide 2'-phosphodiesterase / 3'-nucleotidase: cpdB.
  Guanosine 3'-phosphate <=> Guanosine. Guanosine 3'-phosphate + H2O <=> Guanosine + Orthophosphate (R02148, EC 3.1.3.6). Catalysed by 2',3'-cyclic-nucleotide 2'-phosphodiesterase / 3'-nucleotidase: cpdB; 5'/3'-nucleotidase: surE.
  trans-3-Chloroallyl aldehyde <=> trans-3-Chloro-2-propene-1-ol. trans-3-Chloro-2-propene-1-ol + NAD+ <=> trans-3-Chloroallyl aldehyde + NADH + H+ (R05233, EC 1.1.1.1). Catalysed by S-(hydroxymethyl)glutathione dehydrogenase / alcohol dehydrogenase: frmA.
  trans-3-Chloro-2-propene-1-ol <=> trans-1,3-Dichloropropene. trans-1,3-Dichloropropene + H2O <=> trans-3-Chloro-2-propene-1-ol + Hydrochloric acid (R05367, EC 3.8.1.5). Catalysed by haloalkane dehalogenase: PspMM1_29750, dhaA (PspMM1_36860).
  cis-3-Chloroallyl aldehyde <=> cis-3-Chloro-2-propene-1-ol. cis-3-Chloro-2-propene-1-ol + NAD+ <=> cis-3-Chloroallyl aldehyde + NADH + H+ (R05234, EC 1.1.1.1). Catalysed by S-(hydroxymethyl)glutathione dehydrogenase / alcohol dehydrogenase: frmA.
  cis-3-Chloro-2-propene-1-ol <=> cis-1,3-Dichloropropene. cis-1,3-Dichloropropene + H2O <=> cis-3-Chloro-2-propene-1-ol + Hydrochloric acid (R05368, EC 3.8.1.5). Catalysed by haloalkane dehalogenase: PspMM1_29750, dhaA.
  2-Chloroethanol <=> 1,2-Dichloroethane. 1,2-Dichloroethane + H2O <=> 2-Chloroethanol + Hydrochloric acid (R05284, EC 3.8.1.5). Catalysed by haloalkane dehalogenase: PspMM1_29750, dhaA.
  Chloroacetic acid <=> Glycolate. Chloroacetic acid + H2O <=> Glycolate + Hydrochloric acid (R05287, EC 3.8.1.2). Catalysed by 2-haloacid dehalogenase: chd1 (PspMM1_13150), PspMM1_38200.
  cis-2-Chloro-4-carboxymethylenebut-2-en-1,4-olide <=> 2-Chloromaleylacetate. cis-2-Chloro-4-carboxymethylenebut-2-en-1,4-olide + H2O <=> 2-Chloromaleylacetate (R05511, EC 3.1.1.45). Catalysed by carboxymethylenebutenolidase: PspMM1_09360.
  Reduced riboflavin <=> Riboflavin. Reduced riboflavin + NADP+ <=> Riboflavin + NADPH + H+ (R05707, EC 1.5.1.41). Catalysed by NAD(P)H-flavin reductase: fre.
  L-Allothreonine <=> Glycine. L-Allothreonine <=> Glycine + Acetaldehyde (R06171, EC 4.1.2.48). Catalysed by threonine aldolase: PspMM1_35050.
  1-(1-Alkenyl)-sn-glycero-3-phosphoethanolamine <=> O-1-Alk-1-enyl-2-acyl-sn-glycero-3-phosphoethanolamine. O-1-Alk-1-enyl-2-acyl-sn-glycero-3-phosphoethanolamine + H2O <=> 1-(1-Alkenyl)-sn-glycero-3-phosphoethanolamine + Carboxylate (R07379, EC 3.1.1.4). Catalysed by phospholipase A1/A2: PspMM1_01940.
  4-Fluoromuconolactone <=> 2-Maleylacetate. 4-Fluoromuconolactone + H2O <=> 2-Maleylacetate + Hydrofluoric acid (R08121, EC 3.1.1.45). Catalysed by carboxymethylenebutenolidase: PspMM1_09360.
  Reduced riboflavin <=> Riboflavin. Reduced riboflavin + NAD+ <=> Riboflavin + NADH + H+ (R09750, EC 1.5.1.41). Catalysed by NAD(P)H-flavin reductase: fre.
  scyllo-Inositol <=> 2,4,6/3,5-Pentahydroxycyclohexanone. scyllo-Inositol + NADP+ <=> 2,4,6/3,5-Pentahydroxycyclohexanone + NADPH + H+ (R09954, EC 1.1.1.-). Catalysed by scyllo-inositol 2-dehydrogenase (NADP+): yulF (PspMM1_34730).
  Linamarin <=> Acetone cyanohydrin. Linamarin + H2O <=> Acetone cyanohydrin + beta-D-Glucose (R10040, EC 3.2.1.21). Catalysed by beta-glucosidase: celD; beta-glucosidase: PspMM1_19010.
  (S)-2-Aminobutanoate <=> 2-Oxobutanoate. (S)-2-Aminobutanoate + 2-Oxoglutarate <=> 2-Oxobutanoate + L-Glutamate (R10991, EC 2.6.1.42). Catalysed by branched-chain amino acid aminotransferase: PspMM1_19090.
  (S)-2-Aminobutanoate <=> gamma-L-Glutamyl-L-2-aminobutyrate. ATP + L-Glutamate + (S)-2-Aminobutanoate <=> ADP + Orthophosphate + gamma-L-Glutamyl-L-2-aminobutyrate (R10993, EC 6.3.2.2). Catalysed by glutamate---cysteine ligase: gshA.
  gamma-L-Glutamyl-L-2-aminobutyrate <=> Ophthalmate. ATP + gamma-L-Glutamyl-L-2-aminobutyrate + Glycine <=> ADP + Orthophosphate + Ophthalmate (R10994, EC 6.3.2.3). Catalysed by glutathione synthase: gshB.
  Oxamate <=> Oxalate. Oxamate + H2O <=> Oxalate + Ammonia (R11617, EC 3.5.1.126). Catalysed by oxamate amidohydrolase: PspMM1_34160.
  H. pylori KDO2-lipid IVA <=> Stearoyl-KDO2-lipid IVA. Octadecanoyl-[acyl-carrier protein] + H. pylori KDO2-lipid IVA <=> Stearoyl-KDO2-lipid IVA + Acyl-carrier protein (R12193, EC 2.3.1.-). Catalysed by Kdo2-lipid IVA lauroyltransferase/acyltransferase: htrB.
  Acyl-[acyl-carrier protein] <=> Acyl phosphate. Acyl-[acyl-carrier protein] + Orthophosphate <=> Acyl phosphate + Acyl-carrier protein (R12240, EC 2.3.1.274). Catalysed by phosphate acyltransferase: plsX (PspMM1_13360).
  Daidzin <=> Daidzein. Daidzin + H2O <=> Daidzein + beta-D-Glucose (R13051, EC 3.2.1.21). Catalysed by beta-glucosidase: celD; beta-glucosidase: PspMM1_19010.
  Acyl-[acyl-carrier protein] + Malonyl-[acyl-carrier protein] <=> 3-Oxoacyl-[acyl-carrier protein] + CO2 + Acyl-carrier protein (R02768, EC 2.3.1.179, 2.3.1.41). Catalysed by 3-oxoacyl-[acyl-carrier-protein] synthase I: fabB, PspMM1_36390; 3-oxoacyl-[acyl-carrier-protein] synthase II: fabF_1, fabF_2.
  1,3,4,6-Tetrachloro-1,4-cyclohexadiene + H2O <=> 2,4,5-Trichloro-2,5-cyclohexadiene-1-ol + Hydrochloric acid (R05369, EC 3.8.1.5). Catalysed by haloalkane dehalogenase: PspMM1_29750, dhaA.
  2,4,5-Trichloro-2,5-cyclohexadiene-1-ol + H2O <=> 2,5-Dichloro-2,5-cyclohexadiene-1,4-diol + Hydrochloric acid (R05370, EC 3.8.1.5). Catalysed by haloalkane dehalogenase: PspMM1_29750, dhaA.

## Other genes on the map
  ccoN (PspMM1_13050): cytochrome c oxidase, cbb3-type subunit I [K00404; EC 7.1.1.9]
  ccoO (PspMM1_13040): peptidase S41 [K00405]
  ccoP (PspMM1_13020): Cbb3-type cytochrome c oxidase subunit [K00406]
  ccoQ (PspMM1_13030): cytochrome oxidase [K00407]
  petA (PspMM1_27290): ubiquinol-cytochrome c reductase iron-sulfur subunit [K00411; EC 7.1.1.8]
  PspMM1_27280: cytochrome b [K00412]
  PspMM1_27270: cytochrome c [K00413]
  PspMM1_21920: hypothetical protein [K00424; EC 7.1.1.7]
  oel1 (PspMM1_30910): acyl-CoA desaturase [K00507; EC 1.14.19.1]
  atpB (PspMM1_32300): ATP synthase subunit a [K02108]
  atpF (PspMM1_32280): ATP synthase subunit b [K02109]
  atpE (PspMM1_32290): ATP synthase subunit c [K02110]
  atpA (PspMM1_32260): ATP synthase subunit alpha [K02111; EC 7.1.2.2, 7.2.2.1]
  atpD (PspMM1_32240): ATP synthase subunit beta [K02112; EC 7.1.2.2, 7.2.2.1]
  atpH (PspMM1_32270): ATP synthase subunit delta [K02113]
  atpC (PspMM1_32230): ATP synthase epsilon chain [K02114]
  atpG (PspMM1_32250): ATP synthase gamma chain [K02115]
  ctaG (PspMM1_30630): cytochrome c oxidase assembly protein [K02258]
  coxA (PspMM1_30640): cytochrome c oxidase subunit 1 [K02274; EC 7.1.1.9]
  PspMM1_30650: hypothetical protein [K02275; EC 7.1.1.9]
  coxC (PspMM1_30620): MFS transporter [K02276; EC 7.1.1.9]
  cyoC (PspMM1_08830): cytochrome o ubiquinol oxidase subunit III [K02299]
  cyoD (PspMM1_08840): cytochrome bo(3) ubiquinol oxidase subunit 4 [K02300]
  ftsI (PspMM1_26970): peptidoglycan glycosyltransferase FtsI [K03587; EC 3.4.16.4]
  PspMM1_32620: NADH dehydrogenase [K03885; EC 1.6.5.9]
  mrcB (PspMM1_08570): penicillin-binding protein 1B [K05365; EC 2.4.99.28, 3.4.16.4]
  PspMM1_03220: penicillin-binding protein 1A [K05366; EC 2.4.99.28, 3.4.16.4]
  mrdA (PspMM1_11080): penicillin-binding protein 2 [K05515; EC 3.4.16.4]
  PspMM1_11040: D-alanyl-D-alanine carboxypeptidase [K07258; EC 3.4.16.4]
  PspMM1_29060: cytochrome c biogenesis protein CcsB [K08738]
  PspMM1_06190: hypothetical protein [K21469; EC 3.4.16.4]
  PspMM1_19100: putative fatty acid desaturase [K22769; EC 1.14.19.-]
  hmp_1 (PspMM1_19110): oxidoreductase [K22770]
  PspMM1_27840: N-acylglucosamine 2-epimerase [K29027; EC 5.3.1.7]

The pathway described above: Metabolic pathways - Pseudoalteromonas sp. MM1
KEGG pathway psmm01100

## Modules complete in this genome
  Valine/isoleucine biosynthesis, pyruvate => valine / 2-oxobutanoate => isoleucine (M00019)
  Serine biosynthesis, glycerate-3P => serine (M00020)
  Cysteine biosynthesis, serine => cysteine (M00021)
  Shikimate pathway, phosphoenolpyruvate + erythrose-4P => chorismate (M00022)
  Tryptophan biosynthesis, chorismate => tryptophan (M00023)
  Riboflavin biosynthesis, plants and bacteria, GTP => riboflavin/FMN/FAD (M00125)
  Tetrahydrofolate biosynthesis, GTP => THF (M00126)
  Histidine biosynthesis, PRPP => histidine (M00026)
  Ornithine biosynthesis, glutamate => ornithine (M00028)
  De novo purine biosynthesis, PRPP + glutamine => IMP (M00048)
  Adenine ribonucleotide biosynthesis, IMP => ADP,ATP (M00049)
  Guanine ribonucleotide biosynthesis, IMP => GDP,GTP (M00050)
  Pyrimidine ribonucleotide biosynthesis, UMP => UDP/UTP,CDP/CTP (M00052)
  Cytochrome c oxidase, cbb3-type (M00156)
  Deoxyribonucleotide biosynthesis, ADP/GDP/CDP/UDP => dATP/dGTP/dCTP/dUTP (M00053)
  Leucine degradation, leucine => acetoacetate + acetyl-CoA (M00036)
  beta-Oxidation, acyl-CoA synthesis (M00086)
  Polyamine biosynthesis, arginine => agmatine => putrescine => spermidine (M00133)
  CMP-KDO biosynthesis, ribulose-5P => CMP-KDO (M00063)
  Cytochrome bd ubiquinol oxidase (M00153)
  Histidine degradation, histidine => N-formiminoglutamate => glutamate (M00045)
  Succinate dehydrogenase, prokaryotes (M00149)
  Citrate cycle, first carbon oxidation, oxaloacetate => 2-oxoglutarate (M00010)
  Citrate cycle, second carbon oxidation, 2-oxoglutarate => oxaloacetate (M00011)
  Glyoxylate cycle (M00012)
  Glycolysis, core module involving three-carbon compounds (M00002)
  Gluconeogenesis, oxaloacetate => fructose-6P (M00003)
  Pentose phosphate pathway (Pentose phosphate cycle) (M00004)
  PRPP biosynthesis, ribose-5P => PRPP (M00005)
  Pentose phosphate pathway, oxidative phase, glucose-6P => ribulose-5P (M00006)
  NAD biosynthesis, aspartate => quinolinate => NAD (M00115)
  Ubiquinone biosynthesis, prokaryotes, chorismate (+ polyprenyl-PP) => ubiquinol (M00117)
  Glutathione biosynthesis, glutamate => glutathione (M00118)
  Pentose phosphate pathway, non-oxidative phase, fructose-6P => ribose-5P (M00007)
  Entner-Doudoroff pathway, glucose-6P => glyceraldehyde-3P + pyruvate (M00008)
  Citrate cycle (TCA cycle, Krebs cycle) (M00009)
  Proline biosynthesis, glutamate => proline (M00015)
  Lysine biosynthesis, succinyl-DAP pathway, aspartate => lysine (M00016)
  Methionine biosynthesis, aspartate => homoserine => methionine (M00017)
  Threonine biosynthesis, aspartate => homoserine => threonine (M00018)
  Coenzyme A biosynthesis, pantothenate => CoA (M00120)
  Heme biosynthesis, plants and bacteria, glutamate => heme (M00121)
  Biotin biosynthesis, pimeloyl-ACP/CoA => biotin (M00123)
  Pyridoxal phosphate biosynthesis, erythrose-4P => pyridoxal-P (M00124)
  Assimilatory sulfate reduction, sulfate => H2S (M00176)
  Cytochrome bc1 complex respiratory unit (M00151)
  Cytochrome c oxidase, prokaryotes (M00155)
  UDP-Glc biosynthesis, Glc => UDP-Glc (M00549)
  Betaine biosynthesis, choline => betaine (M00555)
  Glycine cleavage system (M00621)
  Galactose degradation, Leloir pathway, galactose => alpha-D-glucose-1P (M00632)
  Cytochrome o ubiquinol oxidase (M00417)
  UDP-Gal biosynthesis, Gal => UDP-Gal (M00554)
  Isoleucine biosynthesis, threonine => 2-oxobutanoate => isoleucine (M00570)
  F-type ATPase, prokaryotes and chloroplasts (M00157)
  Phosphate acetyltransferase-acetate kinase pathway, acetyl-CoA => acetate (M00579)
  Leucine biosynthesis, 2-oxoisovalerate => 2-oxoisocaproate (M00432)
  Fatty acid biosynthesis, initiation (M00082)
  Fatty acid biosynthesis, elongation (M00083)
  CAM (Crassulacean acid metabolism), dark (M00168)
  Pyruvate oxidation, pyruvate => acetyl-CoA (M00307)
  beta-Oxidation (M00087)
  Phosphatidylethanolamine (PE) biosynthesis, PA => PS => PE (M00093)
  Arginine biosynthesis, ornithine => arginine (M00844)
  Siroheme biosynthesis, glutamyl-tRNA => siroheme (M00846)
  Glycogen biosynthesis, glucose-1P => glycogen/starch (M00854)
  Lipoic acid biosynthesis, plants and bacteria, octanoyl-ACP => dihydrolipoyl-E2/H (M00881)
  Molybdenum cofactor biosynthesis, GTP => molybdenum cofactor (M00880)
  Proline degradation, proline => glutamate (M00970)
  Guanine ribonucleotide degradation, GMP => Urate (M00959)
  UDP-GlcNAc biosynthesis, prokaryotes, Fru-6P => UDP-GlcNAc (M00909)
  Adenine ribonucleotide degradation, AMP => Urate (M00958)
  UDP-MurNAc biosynthesis, Fru-6P => UDP-MurNAc (M00995)
  UDP-GlcA/GalA biosynthesis, UDP-Glc => UDP-GlcA => UDP-GalA (M00999)
  UDP-QuiNAc biosynthesis, UDP-GlcNAc => UDP-QuiNAc (M01009)
  UDP-ManNAcA biosynthesis, UDP-GlcNAc => UDP-ManNAcA (M01014)
  CMP-8eLeg5Ac7Ac biosynthesis, UDP-GlcNAc => CMP-8eLeg5Ac7Ac (M01008)
  UDP-MurNAc biosynthesis, anhMurNAc => UDP-MurNAc (M00996)
  Methylcitrate cycle (M00982)
